One subsystem of tscotoductus (SophiaSantos/DesignOptimizationMicrobialCommunities), a genome-scale metabolic model of an organism or community that the file does not name: 14 reactions.
The model file names no subsystems; reactions are grouped by the subsystem or pathway that their identifiers have in BiGG, VMH, KEGG or MetaCyc, so a group may be only a fragment of its pathway.

1. S-Adenosyl-L-methionine + Malonyl-[acyl-carrier protein] => S-Adenosyl-L-homocysteine + Malonyl-[acp] methyl ester
   Malonyl-[acyl-carrier protein] + S-Adenosyl-L-methionine → S-Adenosyl-L-homocysteine + Malonyl-[acp] methyl ester  (cytoplasmic)

2. Malonyl-[acp] methyl ester + Malonyl-[acyl-carrier protein] => 3-Ketoglutaryl-[acp] methyl ester + CO2 + Acyl-carrier protein
   Malonyl-[acyl-carrier protein] + Malonyl-[acp] methyl ester → 3-Ketoglutaryl-[acp] methyl ester + CO2 + Acyl-carrier protein  (cytoplasmic)

3. 3-Ketoglutaryl-[acp] methyl ester + NADPH + H+ => 3-Hydroxyglutaryl-[acp] methyl ester + NADP+
   3-Ketoglutaryl-[acp] methyl ester + NADPH + H+ → NADP+ + 3-Hydroxyglutaryl-[acp] methyl ester  (cytoplasmic)

4. 3-Hydroxyglutaryl-[acp] methyl ester => Enoylglutaryl-[acp] methyl ester + H2O
   3-Hydroxyglutaryl-[acp] methyl ester → Enoylglutaryl-[acp] methyl ester + H2O  (cytoplasmic)

5. Enoylglutaryl-[acp] methyl ester + NADPH + H+ => Glutaryl-[acp] methyl ester + NADP+
   NADPH + Enoylglutaryl-[acp] methyl ester + H+ → NADP+ + Glutaryl-[acp] methyl ester  (cytoplasmic)

6. Glutaryl-[acp] methyl ester + Malonyl-[acyl-carrier protein] => 3-Ketopimeloyl-[acp] methyl ester + CO2 + Acyl-carrier protein
   Malonyl-[acyl-carrier protein] + Glutaryl-[acp] methyl ester → 3-Ketopimeloyl-[acp] methyl ester + CO2 + Acyl-carrier protein  (cytoplasmic)

7. 3-Ketopimeloyl-[acp] methyl ester + NADPH + H+ => 3-Hydroxypimeloyl-[acp] methyl ester + NADP+
   NADPH + 3-Ketopimeloyl-[acp] methyl ester + H+ → 3-Hydroxypimeloyl-[acp] methyl ester + NADP+  (cytoplasmic)

8. 3-Hydroxypimeloyl-[acp] methyl ester => Enoylpimeloyl-[acp] methyl ester + H2O
   3-Hydroxypimeloyl-[acp] methyl ester → Enoylpimeloyl-[acp] methyl ester + H2O  (cytoplasmic)

9. Enoylpimeloyl-[acp] methyl ester + NADPH + H+ => Pimeloyl-[acyl-carrier protein] methyl ester + NADP+
   Enoylpimeloyl-[acp] methyl ester + NADPH + H+ → NADP+ + Pimeloyl-[acyl-carrier protein] methyl ester  (cytoplasmic)

10. Pimeloyl-[acyl-carrier protein] methyl ester + H2O => Pimeloyl-[acyl-carrier protein] + Methanol
   H2O + Pimeloyl-[acyl-carrier protein] methyl ester → Methanol + Pimeloyl-[acyl-carrier protein]  (cytoplasmic)

11. Pimeloyl-[acyl-carrier protein] + L-Alanine => 8-Amino-7-oxononanoate + Acyl-carrier protein + CO2
   L-Alanine + Pimeloyl-[acyl-carrier protein] → CO2 + 8-Amino-7-oxononanoate + Acyl-carrier protein  (cytoplasmic)

12. S-Adenosyl-L-methionine + 8-Amino-7-oxononanoate <=> S-Adenosyl-4-methylthio-2-oxobutanoate + 7,8-Diaminononanoate
   S-Adenosyl-L-methionine + 8-Amino-7-oxononanoate ⇌ 7,8-Diaminononanoate + S-Adenosyl-4-methylthio-2-oxobutanoate  (cytoplasmic)

13. ATP + 7,8-Diaminononanoate + CO2 => ADP + Orthophosphate + Dethiobiotin
   7,8-Diaminononanoate + CO2 + ATP → ADP + Dethiobiotin + Orthophosphate  (cytoplasmic)

14. Dethiobiotin + 2 S-Adenosyl-L-methionine + Hydrogen sulfide <=> 2 5'-Deoxyadenosine + L-Methionine + Biotin
   Dethiobiotin + 2 S-Adenosyl-L-methionine + Hydrogen sulfide ⇌ 2 5'-Deoxyadenosine + L-Methionine + Biotin  (cytoplasmic)

Subsystem: Biotin metabolism